AGORA2 Staphylococcus aureus subsp aureus 21345: Pyruvate metabolism
Organism: Staphylococcus aureus subsp aureus 21345
22 reactions and 27 genes.

1. aldehyde dehydrogenase (aminoacetaldehyde, nad[c]), EC 1.2.1.3
   Aminoacetaldehyde + H2O + NAD+ <=> Glycine + 2 H+ + NADH  (cytosol)
   Genes: SA21345_RS11325 or SA21345_RS16375

2. acetoin dehydrogenase, EC 1.1.1.5
   (R)-Acetoin + NAD+ => Diacetyl + H+ + NADH  (cytosol)
   Genes: SA21345_RS13965

3. 2-Oxogluterate synthase, EC 1.2.4.2, 1.8.1.4, 2.3.1.61
   CO2 + NADH + Succinyl-CoA => 2-Oxoglutarate + CoA + NAD+  (cytosol)
   Genes: SA21345_RS11845 or SA21345_RS11850

4. alcohol dehydrogenase (glycerol), EC 1.1.1.1
   D-Glyceraldehyde + H+ + NADH <=> Glycerol + NAD+  (cytosol)
   Genes: SA21345_RS12545 or SA21345_RS14075 or SA21345_RS16655

5. Dihydroxyacetone phosphotransferase, EC 2.7.1.121
   glycerone + Phosphoenolpyruvate => Dihydroxyacetone phosphate + Pyruvate  (cytosol)
   Genes: SA21345_RS13075 or SA21345_RS13075 or SA21345_RS13070 or SA21345_RS13065

6. D-Lactate Dehydrogenase, EC 1.1.1.28
   D-lactate + NAD+ <=> H+ + NADH + Pyruvate  (cytosol)
   Genes: SA21345_RS04790 or SA21345_RS04965

7. pyruvate formate lyase, EC 2.3.1.54
   CoA + Pyruvate => Acetyl-CoA + Formate  (cytosol)
   Genes: SA21345_RS14400 or SA21345_RS14405

8. acetaldehyde dehydrogenase (acetylating), EC 1.2.1.10
   Acetaldehyde + CoA + NAD+ <=> Acetyl-CoA + H+ + NADH  (cytosol)
   Genes: SA21345_RS14075

9. Acetyl-CoA:carbon-dioxide ligase (ADP-forming), EC 6.4.1.2
   Acetyl-CoA + Carboxybiotin-carboxyl-carrier protein => Holocarboxylase (biotin covalent bound to Lys residue of apoC) + Malonyl-CoA  (cytosol)
   Genes: SA21345_RS10125 and SA21345_RS10120

10. phosphotransacetylase, EC 2.3.1.8
   Acetyl-CoA + phosphate <=> Acetyl phosphate + CoA  (cytosol)
   Genes: SA21345_RS12460

11. acetate kinase, EC 2.7.2.1
   Acetate + ATP <=> Acetyl phosphate + ADP  (cytosol)
   Genes: SA21345_RS10175

12. acylphosphatase (2), EC 3.6.1.7
   Acetyl phosphate + H2O => Acetate + H+ + phosphate  (cytosol)
   Genes: SA21345_RS11890

13. pyruvate oxidase, EC 1.2.2.2
   H2O + Pyruvate + Ubiquinone-8 => Acetate + CO2 + Ubiquinol-8  (cytosol)
   Genes: SA21345_RS04860 or SA21345_RS04860

14. pyruvate decarboxylase, EC 4.1.1.1
   H+ + Pyruvate => Acetaldehyde + CO2  (cytosol)
   Genes: SA21345_RS14265

15. Hydroxyacylglutathione Hydrolase, EC 3.1.2.6
   H2O + (R)-S-lactoylglutathionate(1-) => Reduced glutathione + H+ + D-lactate  (cytosol)
   Genes: SA21345_RS05540

16. D-Lactate dehydrogenase irreversible, EC 1.1.2.4, 1.1.2.5
   2 Ferricytochrome c + D-lactate => 2 Ferrocytochrome C + 2 H+ + Pyruvate  (cytosol)
   Genes: SA21345_RS04965 or SA21345_RS04790

17. D-lactate dehydrogenase, EC 1.1.2.4
   D-lactate + Ubiquinone-8 => Pyruvate + Ubiquinol-8  (cytosol)
   Genes: SA21345_RS04790 or SA21345_RS04965

18. Lactaldehyde Dehydrogenase, EC 1.2.1.22
   H2O + (S)-lactaldehyde + NAD+ => 2 H+ + L-lactate + NADH  (cytosol)
   Genes: SA21345_RS14170

19. L-Lactate dehydrogenase, irreversible
   2 Ferricytochrome c + L-lactate => 2 Ferrocytochrome C + 2 H+ + Pyruvate  (cytosol)
   Genes: SA21345_RS14485 or SA21345_RS05160

20. L-Lactate dehydrogenase (ubiquinone), EC 1.1.2.3
   L-lactate + Ubiquinone-8 => Pyruvate + Ubiquinol-8  (cytosol)
   Genes: SA21345_RS05160 or SA21345_RS14485

21. L-Lactate dehydrogenase (menaquinone), EC 1.1.2.3
   L-lactate + Menaquinone 8 => Menaquinol 8 + Pyruvate  (cytosol)
   Genes: SA21345_RS05160 or SA21345_RS14485

22. Malic Enzyme (NADP), EC 1.1.1.40
   L-malate + NADP+ => CO2 + NADPH + Pyruvate  (cytosol)
   Genes: SA21345_RS10130

Genes: SA21345_RS11325, SA21345_RS16375, SA21345_RS14075, SA21345_RS10125, SA21345_RS10120, SA21345_RS10175, SA21345_RS13965, SA21345_RS11890, SA21345_RS11845, SA21345_RS11850, SA21345_RS12545, SA21345_RS16655, SA21345_RS13075, SA21345_RS13070, SA21345_RS13065, SA21345_RS04965, SA21345_RS04790, SA21345_RS05540, SA21345_RS14170, SA21345_RS14485, SA21345_RS05160, SA21345_RS10130, SA21345_RS14400, SA21345_RS14405, SA21345_RS04860, SA21345_RS12460, SA21345_RS14265